Genome-scale model of Yarrowia lipolytica W29 (yhong075-sketch/iyali26_gem): Transport, extracellular
Organism: Yarrowia lipolytica
160 reactions and 157 genes.

1. (R)-mevalonate transport
   (R)-mevalonate [extracellular] ⇌ (R)-mevalonate [cytoplasm]

2. (R,R)-butanediol transport
   (R,R)-2,3-butanediol [cytoplasm] ⇌ (R,R)-2,3-butanediol [extracellular]

3. 5-formyltetrahydrofolic acid transport
   5-formyltetrahydrofolic acid [extracellular] ⇌ 5-formyltetrahydrofolic acid [cytoplasm]

4. acetate transport
   acetate [cytoplasm] ⇌ acetate [extracellular]
   Genes: YALI1_E05180g or YALI1_C32119g or COBRAProtein695 or YALI1_E32315g or YALI1_F17569g or YALI1_F21728g

5. allantoate uniport
   allantoate [extracellular] → allantoate [cytoplasm]
   Genes: YALI1_C18872g or YALI1_C24165g or YALI1_D07486g or YALI1_D17299g or YALI1_F21908g

6. allantoin uniport
   allantoin [extracellular] → allantoin [cytoplasm]
   Genes: COBRAProtein712

7. ammonia transport
   ammonium [extracellular] ⇌ ammonium [cytoplasm]
   Genes: YALI1_E32180g or YALI1_F17337g or COBRAProtein716 or YALI1_A20201g or YALI1_F22568g or YALI1_A02653g or YALI1_B18292g

8. episterol transport
   episterol [extracellular] ⇌ episterol [cytoplasm]
   Genes: YALI1_E17699g or YALI1_F23922g or YALI1_D34149g or YALI1_B03910g or YALI1_C28310g or YALI1_B17155g

9. ergosterol transport
   ergosterol [extracellular] ⇌ ergosterol [cytoplasm]
   Genes: YALI1_E17699g or YALI1_F23922g or YALI1_D34149g or YALI1_B03910g or YALI1_C28310g or YALI1_B17155g

10. ethanolamine transport
   ethanolamine [extracellular] ⇌ ethanolamine [cytoplasm]

11. fecosterol transport
   fecosterol [extracellular] ⇌ fecosterol [cytoplasm]
   Genes: YALI1_B03910g or YALI1_F23922g or YALI1_B17155g or YALI1_C28310g or YALI1_E17699g

12. folic acid transport
   folate [extracellular] ⇌ folate [cytoplasm]

13. glutathione transport, EC 7.4.2.10
   glutathione [extracellular] → glutathione [cytoplasm]
   Genes: YALI1_C31122g

14. glycero-3-phospho-1-inositol transport
   1-(sn-glycero-3-phospho)-1D-myo-inositol [extracellular] ⇌ 1-(sn-glycero-3-phospho)-1D-myo-inositol [cytoplasm]
   Genes: YALI1_D10768g

15. glycero-3-phosphocholine transport
   sn-glycero-3-phosphocholine [extracellular] ⇌ sn-glycero-3-phosphocholine [cytoplasm]
   Genes: YALI1_D10768g

16. isoamyl acetate transport
   isoamyl acetate [cytoplasm] → isoamyl acetate [extracellular]

17. L-carnitine transport
   (R)-carnitine [extracellular] ⇌ (R)-carnitine [cytoplasm]
   Genes: YALI1_C10232g

18. lanosterol transport
   lanosterol [extracellular] ⇌ lanosterol [cytoplasm]
   Genes: YALI1_E17699g or YALI1_F23922g or YALI1_D34149g or YALI1_B03910g or YALI1_C28310g or YALI1_B17155g

19. nicotinate transport
   nicotinate [extracellular] ⇌ nicotinate [cytoplasm]
   Genes: YALI1_F27989g or YALI1_E32241g or YALI1_F25984g or YALI1_C11773g or YALI1_D12723g or YALI1_F35868g or YALI1_E24113g or YALI1_D15030g or YALI1_C03848g or YALI1_E24318g or YALI1_F08885g or YALI1_F36094g

20. spermidine transport
   spermidine [extracellular] ⇌ 2 H+_p+1 [cytoplasm] + H+_p+1 [extracellular] + spermidine [cytoplasm]
   Genes: YALI1_A07014g or YALI1_F05509g or YALI1_C22751g or YALI1_B05609g or COBRAProtein785 or YALI1_C00550g or YALI1_C10232g or YALI1_B12781g or YALI1_D11810g or YALI1_F02074g or YALI1_E24567g or YALI1_B25360g or YALI1_B26205g or YALI1_D18890g or YALI1_B21538g or YALI1_B25553g or YALI1_F26427g or YALI1_C13768g or YALI1_B25906g or YALI1_C24567g or YALI1_C05972g or YALI1_F10342g or COBRAProtein847 or YALI1_B23017g or YALI1_D26438g or YALI1_D22274g or YALI1_F18835g or YALI1_F37272g or YALI1_A11654g or COBRAProtein849 or YALI1_C10293g or YALI1_D32619g or COBRAProtein827 or YALI1_C15048g or YALI1_F05574g or YALI1_B11448g or YALI1_D27808g or YALI1_C01129g or YALI1_B27564g or COBRAProtein831 or YALI1_D25359g or YALI1_C24488g or YALI1_E25364g or YALI1_A19862g or YALI1_A15624g or YALI1_F18429g or YALI1_F32910g or YALI1_F11396g or YALI1_F04185g or YALI1_C06006g

21. 8-Amino-7-oxononanoate transport
   H+_p+1 [extracellular] + 8-amino-7-oxononanoate [extracellular] ⇌ H+_p+1 [cytoplasm] + 8-amino-7-oxononanoate [cytoplasm]
   Genes: YALI1_F01755g or COBRAProtein685 or COBRAProtein690 or YALI1_D21631g or COBRAProtein683 or YALI1_D00515g or YALI1_E21552g or COBRAProtein684

22. D-lactate transport
   H+_p+1 [extracellular] + (R)-lactate [extracellular] ⇌ (R)-lactate [cytoplasm] + H+_p+1 [cytoplasm]
   Genes: YALI1_B25506g or COBRAProtein759 or YALI1_C21946g or YALI1_C29538g or YALI1_D25400g or YALI1_D32568g

23. glycine transport
   H+_p+1 [extracellular] + L-glycine [extracellular] ⇌ H+_p+1 [cytoplasm] + L-glycine [cytoplasm]
   Genes: YALI1_B21538g or YALI1_B25553g or YALI1_B25906g or YALI1_C13768g or YALI1_C24567g or COBRAProtein785 or YALI1_F26427g or YALI1_C00550g or YALI1_D18890g or YALI1_B12781g

24. guanine transport
   H+_p+1 [extracellular] + guanine [extracellular] ⇌ H+_p+1 [cytoplasm] + guanine [cytoplasm]
   Genes: YALI1_D09453g or YALI1_F38220g

25. L-alanine transport
   H+_p+1 [extracellular] + L-alanine [extracellular] ⇌ H+_p+1 [cytoplasm] + L-alanine [cytoplasm]
   Genes: YALI1_B21538g or YALI1_B25553g or YALI1_B25906g or YALI1_C13768g or YALI1_C24567g or COBRAProtein785 or YALI1_F26427g or YALI1_B12781g or YALI1_D18890g or YALI1_C00550g

26. L-arganine transport
   H+_p+1 [extracellular] + L-arginine [extracellular] ⇌ H+_p+1 [cytoplasm] + L-arginine [cytoplasm]
   Genes: YALI1_B21538g or YALI1_B25553g or YALI1_B25906g or YALI1_C13768g or YALI1_C24567g or COBRAProtein785 or YALI1_F26427g or YALI1_B25360g or YALI1_C00550g

27. L-asparagine transport
   H+_p+1 [extracellular] + L-asparagine [extracellular] ⇌ H+_p+1 [cytoplasm] + L-asparagine [cytoplasm]
   Genes: YALI1_B21538g or YALI1_B25553g or YALI1_B25906g or YALI1_C13768g or YALI1_C24567g or COBRAProtein785 or YALI1_F26427g or YALI1_C00550g or YALI1_D18890g or YALI1_E24567g

28. L-aspartate transport
   H+_p+1 [extracellular] + L-aspartate [extracellular] ⇌ H+_p+1 [cytoplasm] + L-aspartate [cytoplasm]
   Genes: YALI1_B21538g or YALI1_B25553g or YALI1_B25906g or YALI1_C13768g or YALI1_C24567g or COBRAProtein785 or YALI1_F26427g

29. L-cystine transport
   H+_p+1 [extracellular] + L-cysteine [extracellular] ⇌ H+_p+1 [cytoplasm] + L-cysteine [cytoplasm]
   Genes: YALI1_B21538g or YALI1_B25553g or YALI1_B25906g or YALI1_C13768g or YALI1_C24567g or COBRAProtein785 or YALI1_F26427g or YALI1_E24567g or YALI1_C00550g or YALI1_D18890g

30. L-glutamate transport
   H+_p+1 [extracellular] + L-glutamate [extracellular] ⇌ H+_p+1 [cytoplasm] + L-glutamate [cytoplasm]
   Genes: YALI1_C29920g or YALI1_B21538g or YALI1_B25553g or YALI1_B25906g or YALI1_C13768g or YALI1_C24567g or COBRAProtein785 or YALI1_F26427g or YALI1_C00550g or YALI1_D18890g

31. L-glutamine transport
   H+_p+1 [extracellular] + L-glutamine [extracellular] ⇌ H+_p+1 [cytoplasm] + L-glutamine [cytoplasm]
   Genes: YALI1_B21538g or YALI1_B25553g or YALI1_B25906g or YALI1_C13768g or YALI1_C24567g or COBRAProtein785 or YALI1_F26427g

32. L-histidine transport
   H+_p+1 [extracellular] + L-histidine [extracellular] ⇌ H+_p+1 [cytoplasm] + L-histidine [cytoplasm]
   Genes: YALI1_B21538g or YALI1_B25553g or YALI1_B25906g or YALI1_C13768g or YALI1_C24567g or COBRAProtein785 or YALI1_F26427g

33. L-isoleucine transport
   H+_p+1 [extracellular] + L-isoleucine [extracellular] ⇌ H+_p+1 [cytoplasm] + L-isoleucine [cytoplasm]
   Genes: YALI1_B21538g or YALI1_B25906g or YALI1_B25553g or YALI1_C13768g or YALI1_C24567g or COBRAProtein785 or YALI1_F26427g

34. L-leucine transport
   H+_p+1 [extracellular] + L-leucine [extracellular] ⇌ H+_p+1 [cytoplasm] + L-leucine [cytoplasm]
   Genes: YALI1_B21538g or YALI1_B25553g or YALI1_B25906g or YALI1_C13768g or YALI1_C24567g or COBRAProtein785 or YALI1_F26427g

35. L-lysine transport
   H+_p+1 [extracellular] + L-lysine [extracellular] ⇌ H+_p+1 [cytoplasm] + L-lysine [cytoplasm]
   Genes: YALI1_B12781g or YALI1_B25360g or YALI1_B21538g or YALI1_B25553g or YALI1_B25906g or YALI1_C13768g or YALI1_C24567g or COBRAProtein785 or YALI1_F26427g

36. L-methionine transport
   H+_p+1 [extracellular] + L-methionine [extracellular] ⇌ H+_p+1 [cytoplasm] + L-methionine [cytoplasm]
   Genes: YALI1_F33189g or YALI1_C00550g or COBRAProtein785 or YALI1_D19951g or YALI1_F10253g or YALI1_B21538g or YALI1_C10232g or YALI1_B12781g or YALI1_D11810g or YALI1_F02074g or YALI1_C24567g or YALI1_F26427g or YALI1_E24567g or YALI1_C13768g or YALI1_B25360g or YALI1_B26205g or YALI1_B25553g or YALI1_B25906g or YALI1_D18890g

37. L-phenylalanine transport
   H+_p+1 [extracellular] + L-phenylalanine [extracellular] ⇌ H+_p+1 [cytoplasm] + L-phenylalanine [cytoplasm]
   Genes: YALI1_B21538g or YALI1_B25906g or YALI1_B25553g or YALI1_C13768g or YALI1_C24567g or COBRAProtein785 or YALI1_F26427g

38. L-proline transport
   H+_p+1 [extracellular] + L-proline [extracellular] ⇌ H+_p+1 [cytoplasm] + L-proline [cytoplasm]
   Genes: YALI1_B21538g or YALI1_B25553g or YALI1_B25906g or YALI1_C13768g or YALI1_C24567g or COBRAProtein785 or YALI1_F26427g or YALI1_B12781g or YALI1_D18890g

39. L-serine transport
   H+_p+1 [extracellular] + L-serine [extracellular] ⇌ H+_p+1 [cytoplasm] + L-serine [cytoplasm]
   Genes: YALI1_B21538g or YALI1_B25553g or YALI1_B25906g or YALI1_C13768g or YALI1_C24567g or COBRAProtein785 or YALI1_F26427g or YALI1_E24567g or YALI1_C00550g or YALI1_D18890g

40. L-threonine transport
   H+_p+1 [extracellular] + L-threonine [extracellular] ⇌ H+_p+1 [cytoplasm] + L-threonine [cytoplasm]
   Genes: YALI1_B21538g or YALI1_B25906g or YALI1_B25553g or YALI1_C13768g or YALI1_C24567g or COBRAProtein785 or YALI1_F26427g

41. L-tryptophan transport
   H+_p+1 [extracellular] + L-tryptophan [extracellular] ⇌ H+_p+1 [cytoplasm] + L-tryptophan [cytoplasm]
   Genes: YALI1_B21538g or YALI1_B25553g or YALI1_B25906g or YALI1_C13768g or YALI1_C24567g or COBRAProtein785 or YALI1_F26427g

42. L-tyrosine transport
   H+_p+1 [extracellular] + L-tyrosine [extracellular] ⇌ H+_p+1 [cytoplasm] + L-tyrosine [cytoplasm]
   Genes: YALI1_B21538g or YALI1_B25553g or YALI1_B25906g or YALI1_C13768g or YALI1_C24567g or COBRAProtein785 or YALI1_F26427g

43. L-valine transport
   H+_p+1 [extracellular] + L-valine [extracellular] ⇌ H+_p+1 [cytoplasm] + L-valine [cytoplasm]
   Genes: YALI1_B21538g or YALI1_B25906g or YALI1_B25553g or YALI1_C13768g or YALI1_C24567g or COBRAProtein785 or YALI1_F26427g

44. orntithine transport
   H+_p+1 [extracellular] + ornithine [extracellular] ⇌ H+_p+1 [cytoplasm] + ornithine [cytoplasm]
   Genes: YALI1_B21538g or YALI1_B25553g or YALI1_B25906g or YALI1_C13768g or YALI1_C24567g or COBRAProtein785 or YALI1_F26427g or YALI1_B25360g or YALI1_C00550g

45. pantothenate transport
   H+_p+1 [extracellular] + (R)-pantothenate [extracellular] ⇌ H+_p+1 [cytoplasm] + (R)-pantothenate [cytoplasm]
   Genes: YALI1_F10122g

46. phosphate transport
   phosphate [extracellular] + H+_p+1 [extracellular] ⇌ H+_p+1 [cytoplasm] + phosphate [cytoplasm]
   Genes: COBRAProtein822 or YALI1_E36540g or YALI1_D10768g or COBRAProtein820 or COBRAProtein821

47. potassium transport
   H+_p+1 [extracellular] + potassium_K.H [extracellular] ⇌ H+_p+1 [cytoplasm] + potassium_K.H [cytoplasm]
   Genes: YALI1_B23153g

48. putrescine transport
   H+_p+1 [cytoplasm] + putrescine [extracellular] ⇌ H+_p+1 [extracellular] + putrescine [cytoplasm]
   Genes: YALI1_A07014g or YALI1_F05509g or YALI1_C05972g or YALI1_F10342g or COBRAProtein847 or YALI1_B23017g or YALI1_D26438g or YALI1_D22274g or YALI1_F18835g or YALI1_F37272g or YALI1_A11654g or COBRAProtein849 or YALI1_C10293g or YALI1_D32619g or COBRAProtein827 or YALI1_C15048g or YALI1_F05574g or YALI1_B11448g or YALI1_D27808g or YALI1_C01129g or YALI1_B27564g or COBRAProtein831 or YALI1_D25359g or YALI1_C24488g or YALI1_E25364g or YALI1_A19862g or YALI1_A15624g or YALI1_F18429g or YALI1_F32910g or YALI1_F11396g or YALI1_F04185g or YALI1_C06006g

49. 4-aminobutyrate transport
   H+_p+1 [extracellular] + gamma-aminobutyrate [extracellular] → H+_p+1 [cytoplasm] + gamma-aminobutyrate [cytoplasm]
   Genes: YALI1_B12781g or YALI1_D18890g or COBRAProtein683 or COBRAProtein684 or COBRAProtein685 or YALI1_D00515g or YALI1_D21631g or COBRAProtein690 or YALI1_F01755g

50. pyruvate transport
   H+_p+1 [extracellular] + pyruvate [extracellular] ⇌ pyruvate [cytoplasm] + H+_p+1 [cytoplasm]
   Genes: YALI1_C21946g or YALI1_C29538g or YALI1_D25400g or YALI1_D32568g or YALI1_B25506g or COBRAProtein759

51. sodium proton antiporter
   H+_p+1 [extracellular] + sodium_Na.H [cytoplasm] ⇌ H+_p+1 [cytoplasm] + sodium_Na.H [extracellular]
   Genes: YALI1_C00999g or YALI1_E02678g

52. spermine transport
   H+_p+1 [cytoplasm] + spermine [extracellular] ⇌ H+_p+1 [extracellular] + spermine [cytoplasm]
   Genes: YALI1_A07014g or YALI1_F05509g or YALI1_C05972g or YALI1_F10342g or COBRAProtein847 or YALI1_B23017g or YALI1_D26438g or YALI1_D22274g or YALI1_F18835g or YALI1_F37272g or YALI1_A11654g or COBRAProtein849 or YALI1_C10293g or YALI1_D32619g or COBRAProtein827 or YALI1_C15048g or YALI1_F05574g or YALI1_B11448g or YALI1_D27808g or YALI1_C01129g or YALI1_B27564g or COBRAProtein831 or YALI1_D25359g or YALI1_C24488g or YALI1_E25364g or YALI1_A19862g or YALI1_A15624g or YALI1_F18429g or YALI1_F32910g or YALI1_F11396g or YALI1_F04185g or YALI1_C06006g

53. 5-aminolevulinate transport
   H+_p+1 [extracellular] + 5-aminolevulinate [extracellular] → H+_p+1 [cytoplasm] + 5-aminolevulinate [cytoplasm]
   Genes: COBRAProtein683 or COBRAProtein684 or COBRAProtein685 or YALI1_D00515g or YALI1_D21631g or COBRAProtein690 or YALI1_F01755g

54. urea transport, EC 3.5.1.5
   2 H+_p+1 [extracellular] + urea [extracellular] ⇌ 2 H+_p+1 [cytoplasm] + urea [cytoplasm]
   Genes: YALI1_B05609g or YALI1_C22751g

55. H+ diffusion
   H+_p+1 [extracellular] ⇌ H+_p+1 [cytoplasm]

56. 2-oxobutanoate transport via proton symport
   2-oxobutanoate [extracellular] + H+_p+1 [cytoplasm] ⇌ 2-oxobutanoate [cytoplasm]

57. Gly-Asp transport via proton antiport
   H+_p+1 [extracellular] + Gly-Asp [extracellular] ⇌ H+_p+1 [cytoplasm] + Gly-Asp [cytoplasm]

58. Gly-glu transport via proton antiport
   H+_p+1 [extracellular] + Gly_Glu [extracellular] ⇌ H+_p+1 [cytoplasm] + Gly_Glu [cytoplasm]

59. Gly-Pro transport via proton antiport
   H+_p+1 [extracellular] + Gly-Pro [extracellular] ⇌ H+_p+1 [cytoplasm] + Gly-Pro [cytoplasm]

60. adenine transport
   H+_p+1 [extracellular] + adenine [extracellular] → H+_p+1 [cytoplasm] + adenine [cytoplasm]
   Genes: YALI1_D09453g or YALI1_F38220g

61. biotin uptake
   H+_p+1 [extracellular] + biotin [extracellular] → H+_p+1 [cytoplasm] + biotin [cytoplasm]
   Genes: YALI1_F18152g or COBRAProtein721 or COBRAProtein725 or YALI1_C00826g or YALI1_C24611g or YALI1_C24647g

62. choline transport
   H+_p+1 [extracellular] + choline [extracellular] → H+_p+1 [cytoplasm] + choline [cytoplasm]
   Genes: COBRAProtein721

63. cytidine transport
   H+_p+1 [extracellular] + cytidine [extracellular] → H+_p+1 [cytoplasm] + cytidine [cytoplasm]
   Genes: YALI1_C32156g

64. cytosine transport
   H+_p+1 [extracellular] + cytosine [extracellular] → H+_p+1 [cytoplasm] + cytosine [cytoplasm]
   Genes: YALI1_D09453g or YALI1_F38220g

65. D-fructose transport
   H+_p+1 [extracellular] + D-fructose [extracellular] → H+_p+1 [cytoplasm] + D-fructose [cytoplasm]
   Genes: YALI1_F25587g

66. D-mannose transport
   H+_p+1 [extracellular] + D-mannose [extracellular] → H+_p+1 [cytoplasm] + D-mannose [cytoplasm]
   Genes: YALI1_F25587g

67. glycerol transport
   H+_p+1 [extracellular] + glycerol [extracellular] → H+_p+1 [cytoplasm] + glycerol [cytoplasm]
   Genes: YALI1_E35652g or YALI1_A08672g or YALI1_D01234g or YALI1_C06222g or YALI1_F32841g or YALI1_B22321g or YALI1_C23601g

68. glycerol transport via channel
   glycerol [cytoplasm] → glycerol [extracellular]
   Genes: YALI1_F00616g

69. inositol transport
   H+_p+1 [extracellular] + myo-inositol [extracellular] → H+_p+1 [cytoplasm] + myo-inositol [cytoplasm]
   Genes: YALI1_F31381g

70. L-lactate transport
   H+_p+1 [extracellular] + (S)-lactate [extracellular] → (S)-lactate [cytoplasm] + H+_p+1 [cytoplasm]
   Genes: YALI1_C21946g or YALI1_C29538g or YALI1_D25400g or YALI1_D32568g or YALI1_B25506g or COBRAProtein759

71. S-adenosyl-L-methionine transport
   H+_p+1 [extracellular] + S-adenosyl-L-methionine [extracellular] → H+_p+1 [cytoplasm] + S-adenosyl-L-methionine [cytoplasm]
   Genes: YALI1_B21538g or YALI1_B25553g or YALI1_B25906g or YALI1_C13768g or YALI1_C24567g or COBRAProtein785 or YALI1_F26427g

72. S-methylmethionine permease
   H+_p+1 [extracellular] + S-methyl-L-methionine [extracellular] → H+_p+1 [cytoplasm] + S-methyl-L-methionine [cytoplasm]
   Genes: YALI1_B21538g or YALI1_B25906g or YALI1_C13768g

73. thiamine transport
   H+_p+1 [extracellular] + thiamine [extracellular] → H+_p+1 [cytoplasm] + thiamine [cytoplasm]
   Genes: YALI1_D25037g

74. uracil transport
   H+_p+1 [extracellular] + uracil [extracellular] → H+_p+1 [cytoplasm] + uracil [cytoplasm]
   Genes: COBRAProtein712

75. uridine transport
   H+_p+1 [extracellular] + uridine [extracellular] → H+_p+1 [cytoplasm] + uridine [cytoplasm]
   Genes: COBRAProtein712

76. 5-aminopentanoate transport via  proton symport
   H+_p+1 [extracellular] + 5-aminopentanoate [extracellular] → H+_p+1 [cytoplasm] + 5-aminopentanoate [cytoplasm]
   Genes: YALI1_F02074g

77. (R)-3-Hydroxybutanoate transport via H+ symport
   H+_p+1 [extracellular] + (R)-3-Hydroxybutanoate [extracellular] → H+_p+1 [cytoplasm] + (R)-3-Hydroxybutanoate [cytoplasm]
   Genes: YALI1_A00538g

78. 5-Dehydro-D-gluconate transport via proton symport
   H+_p+1 [extracellular] + 5-Keto-D-Gluconic Acid [extracellular] → H+_p+1 [cytoplasm] + 5-Keto-D-Gluconic Acid [cytoplasm]

79. 3-Oxalomalate transport via proton symport
   H+_p+1 [extracellular] + 3-oxalomalate [extracellular] → H+_p+1 [cytoplasm] + 3-oxalomalate [cytoplasm]

80. sulfate uniport
   sulphate [extracellular] → sulphate [cytoplasm]
   Genes: YALI1_F30179g or YALI1_B23237g

81. sulfite transport
   sulphite [cytoplasm] → sulphite [extracellular]
   Genes: COBRAProtein867

82. taurine transport
   taurine [cytoplasm] ⇌ taurine [extracellular]

83. water diffusion
   H2O [extracellular] ⇌ H2O [cytoplasm]
   Genes: YALI1_F01981g

84. 2-isopropylmalate transport
   2-isopropylmalate [cytoplasm] ⇌ 2-isopropylmalate [extracellular]

85. 4-aminobenzoate transport
   4-aminobenzoate [cytoplasm] ⇌ 4-aminobenzoate [extracellular]

86. 7,8-diaminononanoate transport
   7,8-diaminononanoate [extracellular] ⇌ 7,8-diaminononanoate [cytoplasm]

87. acetaldehyde transport
   acetaldehyde [extracellular] ⇌ acetaldehyde [cytoplasm]

88. citrate transport
   citrate [extracellular] ⇌ citrate [cytoplasm]

89. CO2 transport
   CO2 [cytoplasm] ⇌ CO2 [extracellular]

90. D-arabinose transport
   D-arabinose [extracellular] ⇌ D-arabinose [cytoplasm]

91. D-glucosamine 6-phosphate uniport
   alpha-D-glucosamine 6-phosphate [extracellular] ⇌ alpha-D-glucosamine 6-phosphate [cytoplasm]

92. D-sorbitol transport
   D-glucitol [extracellular] ⇌ D-glucitol [cytoplasm]

93. D-xylose transport
   D-xylose [extracellular] ⇌ D-xylose [cytoplasm]

94. deoxyadenosine transport
   2'-deoxyadenosine [extracellular] → 2'-deoxyadenosine [cytoplasm]

95. deoxycytidine transport
   deoxycytidine [extracellular] → deoxycytidine [cytoplasm]

96. deoxyguanosine transport
   2'-deoxyguanosine [extracellular] → 2'-deoxyguanosine [cytoplasm]

97. deoxyinosine transport
   2'-deoxyinosine [extracellular] → 2'-deoxyinosine [cytoplasm]

98. deoxyuridine transport
   2'-deoxyuridine [extracellular] → 2'-deoxyuridine [cytoplasm]

99. dTTP uniport
   dTTP [extracellular] ⇌ dTTP [cytoplasm]

100. ethanol transport
   ethanol [cytoplasm] ⇌ ethanol [extracellular]

101. myristate (n-C14:0) transport
   myristate [extracellular] ⇌ myristate [cytoplasm]

102. formate transport
   formate [extracellular] ⇌ formate [cytoplasm]

103. formate transport
   fumarate [extracellular] ⇌ fumarate [cytoplasm]

104. glycoaldehyde transport
   glycolaldehyde [extracellular] ⇌ glycolaldehyde [cytoplasm]

105. glyoxylate transport
   glyoxylate [cytoplasm] ⇌ glyoxylate [extracellular]

106. guanosine transport
   guanosine [extracellular] → guanosine [cytoplasm]

107. hexadecanoate (n-C16:0) transport
   palmitate [extracellular] ⇌ palmitate [cytoplasm]

108. hexadecenoate (n-C16:1) transport
   palmitoleate [extracellular] ⇌ palmitoleate [cytoplasm]

109. hypoxanthine transport
   hypoxanthine [extracellular] ⇌ hypoxanthine [cytoplasm]

110. isoamyl alcohol transport
   isoamylol [cytoplasm] ⇌ isoamylol [extracellular]

111. L-arabinitol transport
   L-arabinitol [extracellular] ⇌ L-arabinitol [cytoplasm]

112. L-arabinoase transport
   L-arabinose [extracellular] ⇌ L-arabinose [cytoplasm]

113. L-malate transport
   (S)-malate [extracellular] ⇌ (S)-malate [cytoplasm]

114. alpha-ketoglutarate/malate transporter
   2-oxoglutarate [cytoplasm] + (S)-malate [extracellular] ⇌ (S)-malate [cytoplasm] + 2-oxoglutarate [extracellular]

115. 2-oxoglutarate transport
   2-oxoglutarate [extracellular] ⇌ 2-oxoglutarate [cytoplasm]

116. L-sorbitol transport
   L-glucitol [extracellular] ⇌ L-glucitol [cytoplasm]

117. L-sorbose transport
   L-sorbose [extracellular] ⇌ L-sorbose [cytoplasm]

118. NMN transport
   NMN [extracellular] → NMN [cytoplasm]

119. O2 transport
   oxygen [extracellular] ⇌ oxygen [cytoplasm]

120. octadecanoate (n-C18:0) transport
   stearate [extracellular] ⇌ stearate [cytoplasm]

121. oxaloacetate transport, EC 5.3.2.2
   oxaloacetate [cytoplasm] ⇌ oxaloacetate [extracellular]

122. oxidized glutathione uniport
   glutathione disulfide [extracellular] → glutathione disulfide [cytoplasm]

123. PAP uniport
   adenosine 3',5'-bismonophosphate [extracellular] ⇌ adenosine 3',5'-bismonophosphate [cytoplasm]

124. riboflavin transport
   riboflavin [extracellular] → riboflavin [cytoplasm]

125. ribose transporter
   D-ribose [extracellular] → D-ribose [cytoplasm]

126. succinate transport
   succinate [extracellular] ⇌ succinate [cytoplasm]

127. thymidine transport
   thymidine [extracellular] → thymidine [cytoplasm]

128. xanthine transport
   9H-xanthine [extracellular] ⇌ 9H-xanthine [cytoplasm]

129. xanthosine transport
   xanthosine [extracellular] → xanthosine [cytoplasm]

130. 14-demethyllanosterol transport
   14-demethyllanosterol [extracellular] ⇌ 14-demethyllanosterol [cytoplasm]

131. ergosta-5,7,22,24(28)-tetraen-3beta-ol transport
   ergosta-5,7,22,24(28)-tetraen-3beta-ol [extracellular] ⇌ ergosta-5,7,22,24(28)-tetraen-3beta-ol [cytoplasm]

132. octanoate (n-C8:0) transport
   octanoate [extracellular] ⇌ octanoate [cytoplasm]

133. laurate (n-C12:0) transport
   laurate [extracellular] ⇌ laurate [cytoplasm]

134. butyrate (n-C4:0) transport
   butyrate [extracellular] ⇌ butyrate [cytoplasm]
   Genes: YALI1_E20016g

135. hexanoate (n-C6:0) transport
   hexanoate [extracellular] ⇌ hexanoate [cytoplasm]

136. octadecenoate (n-C18:1) transport
   oleate [extracellular] ⇌ oleate [cytoplasm]

137. decane transport e--c
   decane [extracellular] ⇌ decane [cytoplasm]
   Genes: YALI1_B03910g or YALI1_C28310g

138. hexadecane transport e--c
   hexadecane [extracellular] ⇌ hexadecane [cytoplasm]
   Genes: YALI1_B03910g or YALI1_C28310g

139. isocitrate transport
   isocitrate [extracellular] ⇌ isocitrate [cytoplasm]

140. octadecenoate (n-C18:1) transport
   linoleate [extracellular] ⇌ linoleate [cytoplasm]

141. dodecane transport e--c
   dodecane [extracellular] ⇌ dodecane [cytoplasm]
   Genes: YALI1_B03910g or YALI1_C28310g

142. erythritol transport extracellular
   erythritol [cytoplasm] ⇌ erythritol [extracellular]

143. mannitol transport extracellular
   D-mannitol [cytoplasm] ⇌ D-mannitol [extracellular]

144. D-Arabitol transport
   D-arabinitol [cytoplasm] ⇌ D-arabinitol [extracellular]

145. Palatinose hydrolase
   H2O + Palatinose → D-glucose + D-fructose  (extracellular)

146. glucose transport
   D-glucose [extracellular] → D-glucose [cytoplasm]
   Genes: YALI1_D01234g or YALI1_D23885g or YALI1_D00094g or YALI1_B02283g or YALI1_E27441g or COBRAProtein735 or YALI1_A02335g or YALI1_A08672g or YALI1_F31381g or YALI1_C23601g or YALI1_C08523g or YALI1_D00376g or YALI1_F09965g or YALI1_F25587g or YALI1_E24245g or YALI1_A14024g or YALI1_F32841g or YALI1_C06222g or YALI1_F24031g or YALI1_B08461g or YALI1_B27645g or YALI1_C12220g or YALI1_B22321g

147. Salicin transport via  proton symport
   phosphoenolpyruvate [cytoplasm] + Salicin [extracellular] → pyruvate [cytoplasm] + Salicin-6-phosphate [cytoplasm]

148. D-glucosamine transport via diffusion
   D-glucosamine [cytoplasm] ⇌ D-Glucosamine [extracellular]

149. malonate transport
   malonate [extracellular] ⇌ malonate [cytoplasm]

150. Dihydroxy-Acetone transport
   Dihydroxy-Acetone [cytoplasm] ⇌ Dihydroxy-Acetone [extracellular]

151. N-Acetyl-D-Glucosamine transport
   N-Acetyl-D-Glucosamine [cytoplasm] ⇌ N-Acetyl-D-Glucosamine [extracellular]

152. D-gluconate transport via diffusion
   D-gluconate [extracellular] ⇌ D-gluconate [cytoplasm]

153. Propanoate transport
   Propanoate [extracellular] ⇌ Propanoate [cytoplasm]

154. Ala-Gly transport via proton antiport
   Ala-Gly [extracellular] ⇌ Ala-Gly [cytoplasm]

155. fatty acid transport
   fatty acid [cytoplasm] ⇌ fatty acid [extracellular]

156. Magnesium transport
   Magnesium [extracellular] ⇌ Magnesium [cytoplasm]
   Genes: COBRAProtein998

157. Indole_3_acetonitrile transport
   Indole 3 acetonitrile [extracellular] → Indole 3 acetonitrile [cytoplasm]

158. alpha_Aminopropiononitrile transport
   alpha_Aminopropiononitrile [extracellular] → alpha_Aminopropiononitrile [cytoplasm]

159. gamma_Amino_gamma_cyanobutanoate transport
   gamma Amino gamma cyanobutanoate [extracellular] → gamma Amino gamma cyanobutanoate [cytoplasm]

160. pyridoxal transport
   pyridoxal [cytoplasm] ⇌ pyridoxal [extracellular]